One subsystem of output_orthofinder_from_HS (PaulineGHG/aucomana), a genome-scale metabolic model of an organism or community that the file does not name: 4 reactions and 8 genes.

reaction | equation | compartment | EC | gene rule | PMID
N-acetylmuramoyl-L-alanine amidase | GlcNAc-1,6-anhMurNAc-L-Ala-γ-D-Glu-DAP-D-Ala + H2O → N-acetyl-β-D-glucosamine-1,6-anhydro-N-acetyl-β-D-muramate + L-alanyl-γ-D-glutamyl-meso-2,6-diaminopimeloyl-D-alanine | cytosol | - | (SF4324) or (SF2828) or (SF0107) or (SF2488) or (SF0822) | -
beta-N-acetylhexosaminidase | N-acetyl-β-D-glucosamine-1,6-anhydro-N-acetyl-β-D-muramate + H2O → N-acetyl-β-D-glucosamine + 1,6-anhydro-N-acetyl-β-muramate | cytosol | - | SF1111 | -
muramoyltetrapeptide carboxypeptidase | L-alanyl-γ-D-glutamyl-meso-2,6-diaminopimeloyl-D-alanine + H2O → L-alanyl-γ-D-glutamyl-meso-diaminopimelate + D-alanine | cytosol | - | SF1182 | -
UDP-N-acetylmuramate:L-alanyl-gamma-D-glutamyl- meso-diaminopimelate ligase | UDP-N-acetyl-α-D-muramate + L-alanyl-γ-D-glutamyl-meso-diaminopimelate + ATP → H+ + UDP-N-acetyl-α-D-muramoyl-L-alanyl-γ-D-glutamyl-meso-2,6-diaminopimelate + ADP + phosphate | cytosol | - | SF4257 | -

Subsystem: peptidoglycan recycling II